Path2Models BMID000000141487: Caprolactam degradation
Organism: Beutenbergia cavernae (strain ATCC BAA-8 / DSM 12333 / NBRC 16432)
3 reactions and 5 genes.
The model assigns no subsystems; reactions are grouped by the KEGG pathway of their KEGG reaction, so a group may be only a fragment of its pathway. Arrows are two-way because the pipeline did not curate directions.

1. (S)-3-hydroxyacyl-CoA:NAD+ oxidoreductase (MNXR60328_i), EC 1.1.1.157, 1.1.1.35
   H(+) + NADH(2-) + 3-oxoadipyl-CoA(5-) <=> 3-hydroxyadipyl-CoA + NAD(+)  (intracellular)
   Genes: Bcav_1545 or MetaCyc_GI1Z_1565_MONOMER or MetaCyc_GI1Z_1986_MONOMER

2. 6-oxohexanoate:NADP oxidoreductase (MNXR6968_i), EC 1.2.1.4, 1.2.1.63
   H2O + NADP(+) + 6-oxohexanoate <=> 2 H(+) + adipate(2-) + NADPH  (intracellular)
   Genes: Bcav_0786

3. epsilon-Caprolactone lactonohydrolase (MNXR15422_i), EC 3.1.1.-, 3.1.1.17
   H2O + hexano-6-lactone <=> H(+) + 6-hydroxyhexanoate  (intracellular)
   Genes: Bcav_0231